AGORA 1.03 Clostridium butyricum E4 str. BoNT E BL5262: Glycine, serine, alanine, and threonine metabolism
Organism: Clostridium butyricum E4 str. BoNT E BL5262
15 reactions and 20 genes.

1. L-2-amino-3-oxobutanoate decarboxylation (spontaneous), EC 1.1.1.381
   L-2-amino-3-oxobutanoic acid + H+ → ammonioacetone + CO2  (cytosol)

2. aspartate kinase, irreversible
   L-aspartate(1-) + ATP → 4-Phospho-L-aspartate + ADP  (cytosol)
   Genes: g.2662.peg.2827 or g.2662.peg.2383 or g.2662.peg.2962

3. aspartate-semialdehyde dehydrogenase, EC 1.2.1.11
   L-Aspartate 4-semialdehyde + NADP+ + phosphate ⇌ 4-Phospho-L-aspartate + H+ + NADPH  (cytosol)
   Genes: g.2662.peg.1843

4. betaine-aldehyde dehydrogenase, EC 1.2.1.8
   betaine aldehyde + H2O + NAD+ → glycine betaine + 2 H+ + NADH  (cytosol)
   Genes: g.2662.peg.2345

5. betaine-aldehyde dehydrogenase, EC 1.2.1.8
   betaine aldehyde + H2O + NADP+ → glycine betaine + 2 H+ + NADPH  (cytosol)
   Genes: g.2662.peg.2345

6. homoserine dehydrogenase (NADH)
   L-homoserine + NAD+ ⇌ L-Aspartate 4-semialdehyde + H+ + NADH  (cytosol)
   Genes: g.2662.peg.1885

7. homoserine dehydrogenase (NADPH), EC 1.1.1.3
   L-homoserine + NADP+ ⇌ L-Aspartate 4-semialdehyde + H+ + NADPH  (cytosol)
   Genes: g.2662.peg.1885

8. homoserine kinase, EC 2.7.1.39
   ATP + L-homoserine → ADP + H+ + O-phosphonato-L-homoserine(2-)  (cytosol)
   Genes: g.2662.peg.961 or g.2662.peg.169

9. Threonine Synthase, EC 4.2.3.1
   H2O + O-phosphonato-L-homoserine(2-) → phosphate + L-threonine  (cytosol)
   Genes: g.2662.peg.280

10. Threonine aldolase
   L-threonine → acetaldehyde + Glycine  (cytosol)
   Genes: g.2662.peg.2234

11. Glycine Hydroxymethyltransferase, Reversible, EC 2.1.2.1
   L-serine + 5,6,7,8-Tetrahydrofolate ⇌ Glycine + H2O + 5,10-Methylenetetrahydrofolate  (cytosol)
   Genes: g.2662.peg.1240

12. L-Threonine Deaminase, EC 4.3.1.19
   L-threonine → 2-Oxobutanoate + Ammonium  (cytosol)
   Genes: g.2662.peg.1655

13. 3-Phospho-D-glycerateNAD+ 2-oxidoreductase
   3-Phospho-D-glycerate + NAD+ ⇌ 3-phosphonatooxypyruvate(3-) + H+ + NADH  (cytosol)
   Genes: g.2662.peg.3812 or g.2662.peg.3715 or g.2662.peg.3781 or g.2662.peg.4114

14. Phosphoserine Transaminase, EC 2.6.1.52
   3-phosphonatooxypyruvate(3-) + L-glutamate(1-) → 2-Oxoglutarate + O-Phospho-L-serine  (cytosol)
   Genes: g.2662.peg.3080

15. Phosphoserine Phosphatase (L-Serine), EC 3.1.3.3
   H2O + O-Phospho-L-serine → phosphate + L-serine  (cytosol)
   Genes: g.2662.peg.2700 or g.2662.peg.3189 or g.2662.peg.4173

Genes: g.2662.peg.1843, g.2662.peg.2827, g.2662.peg.2383, g.2662.peg.2962, g.2662.peg.2345, g.2662.peg.1240, g.2662.peg.1885, g.2662.peg.961, g.2662.peg.169, g.2662.peg.3812, g.2662.peg.3715, g.2662.peg.3781, g.2662.peg.4114, g.2662.peg.3080, g.2662.peg.2700, g.2662.peg.3189, g.2662.peg.4173, g.2662.peg.2234, g.2662.peg.1655, g.2662.peg.280